One subsystem of AGORA2 Helicobacter pylori GAM103Bi, a genome-scale metabolic model of Helicobacter pylori GAM103Bi, version 2.01: 9 reactions and 9 genes.
Reactions are grouped by the subsystem they have in other AGORA2 strains.

1. L-alanine dehydrogenase, EC 1.4.1.1
   L-alanine + H2O + NAD+ -> H+ + NADH + Ammonium + Pyruvate  (cytoplasm)
   Genes: 1159021.3.398.peg

2. Alanine Racemase, EC 5.1.1.1
   L-alanine <-> D-alanine  (cytoplasm)
   Genes: 1159021.3.310.peg

3. D-alanine--D-alanine ligase (EC 6.3.2.4)
   2 D-alanine + ATP -> ADP + D-Alanyl-D-alanine + H+ + phosphate  (cytoplasm)

4. D-Amino acid dehydrogenase, EC 1.4.99.1
   D-alanine + FAD + H2O -> FADH2 + Ammonium + Pyruvate  (cytoplasm)
   Genes: HMPREF1393_RS07335

5. Argininosuccinate Lyase, EC 4.3.2.1
   N(omega)-(L-Arginino)succinate <-> L-arginine + Fumarate  (cytoplasm)
   Genes: 1159021.3.524_25.peg

6. L Aspartate ammonia ligase ADP forming, irreversible
   L-aspartate + ATP + Ammonium -> ADP + L-asparagine + H+ + phosphate  (cytoplasm)
   Genes: WP_001924478.1

7. L-Asparagine Amidohydrolase / Cyanoamino Acid Metabolism / Nitrogen Metabolism Ec:3.5.1.1 Ec:3.5.1.38
   L-asparagine + H2O -> L-aspartate + Ammonium  (cytoplasm)
   Genes: 1159021.3.835_15.peg

8. L-aspartase, EC 4.3.1.1
   L-aspartate -> Fumarate + Ammonium  (cytoplasm)
   Genes: HMPREF1393_RS05060 or WP_001217501.1

9. Aspartate Transaminase, EC 2.6.1.1
   2-Oxoglutarate + L-aspartate <-> L-glutamate + Oxaloacetate  (cytoplasm)
   Genes: 1159021.3.1200.peg

Genes: 1159021.3.398.peg, 1159021.3.310.peg, 1159021.3.524_25.peg, WP_001924478.1, HMPREF1393_RS05060, WP_001217501.1, 1159021.3.1200.peg, HMPREF1393_RS07335, 1159021.3.835_15.peg

Subsystem: Alanine and aspartate metabolism